One subsystem of SGB_006 (petemeng/metagenomics-best-practices), a genome-scale metabolic model of an organism or community that the file does not name: 6 reactions and 1 gene.

reaction | equation | compartment | EC | gene rule | PMID
GTP 7,8-8,9-dihydrolase | H2O + GTP -> 2 H+ + Formate + 7,8-Dihydroneopterin 3'-triphosphate | cytosol | 3.5.4.16 | SGB_006__k141_7926_13 | -
formamidopyrimidine nucleoside triphosphate amidohydrolase | H2O + Formamidopyrimidine nucleoside triphosphate <-> H+ + Formate + 2,5-Diaminopyrimidine nucleoside triphosphate | cytosol | 3.5.4.16 | SGB_006__k141_7926_13 | -
2,5-Diaminopyrimidine nucleoside triphosphate mutase | 2,5-Diaminopyrimidine nucleoside triphosphate <-> 2,5-Diamino-6-(5'-triphosphoryl-3',4'-trihydroxy-2'-oxopentyl)- amino-4-oxopyrimidine | cytosol | 3.5.4.16 | SGB_006__k141_7926_13 | -
2-Amino-4-hydroxy-6-(erythro-1,2,3-trihydroxypropyl) dihydropteridine triphosphate hydrolase | 2,5-Diamino-6-(5'-triphosphoryl-3',4'-trihydroxy-2'-oxopentyl)- amino-4-oxopyrimidine -> H2O + 7,8-Dihydroneopterin 3'-triphosphate | cytosol | 3.5.4.16 | SGB_006__k141_7926_13 | -
GTP 8,9-hydrolase | H2O + GTP -> H+ + Formamidopyrimidine nucleoside triphosphate | cytosol | 3.5.4.16 | SGB_006__k141_7926_13 | -
2-amino-4-hydroxy-6-(D-erythro-1,2,3-trihydroxypropyl)-7,8-dihydropteridine glycolaldehyde-lyase | Dihydroneopterin -> Glycolaldehyde + 6-hydroxymethyl dihydropterin | cytosol | 4.1.2.25 | - | -

Subsystem: 6-hydroxymethyl-dihydropterin diphosphate biosynthesis I